B_wexlerae (DriesClose/Validation-PaRMMoSaHN): D-arabinose degradation I
Organism: an organism or community that the file does not name
7 reactions and 5 genes.

reaction | equation | compartment | EC | gene rule | PMID
rxn00979_c0: glycolaldehyde:NAD+ oxidoreductase | H2O + NAD + Glycolaldehyde ⇌ 2 H+ + NADH + Glycolate | cytosol | 1.2.1.21 | KMAKEL_18435 | -
rxn01152_c0: D-arabinose aldose-ketose-isomerase | D-Arabinose ⇌ D-Ribulose | cytosol | 5.3.1.3 | KMAKEL_02390 | -
rxn02263_c0: L-fucose aldose-ketose-isomerase | L-Fucose ⇌ L-Fuculose | cytosol | 5.3.1.25 | KMAKEL_02390 | -
rxn02319_c0: ATP:L-fuculose 1-phosphotransferase | ATP + L-Fuculose → H+ + ADP + L-Fuculose1-phosphate | cytosol | 2.7.1.51 | KMAKEL_02345 or KMAKEL_05895 | -
rxn01620_c0: L-Fuculose-1-phosphate lactaldehyde-lyase | L-Fuculose1-phosphate ⇌ Glycerone-phosphate + L-Lactaldehyde | cytosol | 4.1.2.17 | KMAKEL_02465 | -
rxn01053_c0: (S)-lactaldehyde:NAD+ oxidoreductase | H2O + NAD + L-Lactaldehyde → 2 H+ + NADH + L-Lactate | cytosol | 1.2.1.21 | KMAKEL_18435 | -
rxn15227_c0: D-arabinose aldose-ketose-isomerase | D-Arabinose ⇌ alpha-D-Ribulose | cytosol | 5.3.1.3 | KMAKEL_02390 | -

Genes: KMAKEL_18435, KMAKEL_02390, KMAKEL_02465, KMAKEL_02345, KMAKEL_05895